One subsystem of AGORA2 Lactobacillus paracasei subsp paracasei Lpp120, a genome-scale metabolic model of Lactobacillus paracasei subsp paracasei Lpp120, version 2.01: 5 reactions and 11 genes.
Reactions are grouped by the subsystem they have in other AGORA2 strains.

- 3,4-Dihydroxymandelaldehyde + H+ + NADH <-> 3,4-Dihydroxyphenylethyleneglycol + NAD+ in the cytoplasm. 3, 4-Dihydroxyphenylethyleneglycol:NAD+ Oxidoreductase (EC 1.1.1.1), encoded by LPP120_RS08695 or LPP120_RS0113295.
- Maleylpyruvate <-> 3-Fumarylpyruvate in the cytoplasm. 3-Maleylpyruvate cis-trans-isomerase, encoded by WP_003565921.1.
- ATP + H+ + Protein tyrosine <-> Protein Tyrosine Phosphate + ADP in the cytoplasm. ATP:[protein]-L-tyrosine O-phosphotransferase (receptor-type), encoded by LPP120_RS10095.
- 2-Oxoglutarate + L-tyrosine <-> 3-(4-hydroxyphenyl)pyruvate + L-glutamate in the cytoplasm. Tyrosine Transaminase (EC 2.6.1.1, 2.6.1.5, 2.6.1.57, 2.6.1.9), encoded by 1256223.3.1619_18.peg or 1256223.3.2172_18.peg or 1256223.3.369_21.peg or 1256223.3.424_20.peg or 1256223.3.434_20.peg.
- 2 3-(4-hydroxyphenyl)pyruvate + O2 -> 2 4-hydroxyphenylacetate + 2 CO2 in the cytoplasm. 4-Hydroxyphenylpyruvate:oxygen oxidoreductase (decarboxylating), encoded by WP_003566048.1 or LPP120_RS02015.

Genes: LPP120_RS08695, LPP120_RS0113295, WP_003566048.1, LPP120_RS02015, WP_003565921.1, LPP120_RS10095, 1256223.3.1619_18.peg, 1256223.3.2172_18.peg, 1256223.3.369_21.peg, 1256223.3.424_20.peg, 1256223.3.434_20.peg

Subsystem: Tyrosine metabolism